One subsystem of SRR9220656.asm1 (Gibbons-Lab/2021_microbiome_course_data), a genome-scale metabolic model of an organism or community that the file does not name: 221 reactions and 250 genes (part 1 of 2).
The model file names no subsystems; reactions are grouped by the subsystem or pathway that their identifiers have in BiGG, VMH, KEGG or MetaCyc, so a group may be only a fragment of its pathway.

- 2 Hydroxymethyl phenol [extracellular space] + H+ [extracellular space] ⇌ 2 Hydroxymethyl phenol [cytosol] + H+ [cytosol]. 2  hydroxymethyl phenol transport inout via proton symport, no gene assigned.
- 4-Hydroxy-L-threonine [extracellular space] ⇌ 4-Hydroxy-L-threonine [periplasm]. 4-hydroxy-L-threonine transport, encoded by k141_116_36 or k141_161_69 or k141_194_131 or k141_28_86.
- N-Acetyl-D-glucosamine [extracellular space] + Phosphoenolpyruvate [cytosol] → N-Acetyl-D-glucosamine 6-phosphate [cytosol] + Pyruvate [cytosol]. N-Acetyl-D-glucosamine transport via PEP:Pyr PTS, encoded by k141_120_83 or k141_125_285 or (k141_115_122 and k141_120_83) or (k141_115_122 and k141_120_83 and k141_53_91).
- D-Galactose [extracellular space] + Phosphoenolpyruvate [cytosol] ⇌ D-Galactose 6-phosphate [cytosol] + Pyruvate [cytosol]. Galactose transport via PTS, encoded by k141_120_83 and k141_142_125 and k141_142_126.
- Lactose [extracellular space] + Phosphoenolpyruvate [cytosol] ⇌ Lactose-6-phosphate [cytosol] + Pyruvate [cytosol]. Lactose transport via PEP:Pyr PTS, encoded by k141_142_125 and k141_142_126.
- Adenosine [extracellular space] + H+ [extracellular space] → Adenosine [cytosol] + H+ [cytosol]. Adenosine transport in via proton symport, encoded by k141_116_87.
- Ala-Gln [extracellular space] + ATP [cytosol] + H2O [cytosol] → ADP [cytosol] + Ala-Gln [cytosol] + H+ [cytosol] + Phosphate [cytosol]. Dipeptide transport via ABC system ala-gln, encoded by k141_142_24.
- L-alanylglycine [extracellular space] + ATP [cytosol] + H2O [cytosol] → ADP [cytosol] + L-alanylglycine [cytosol] + H+ [cytosol] + Phosphate [cytosol]. Dipeptide transport via ABC system ala-gly, encoded by k141_142_24.
- Ala-His [extracellular space] + ATP [cytosol] + H2O [cytosol] → ADP [cytosol] + Ala-His [cytosol] + H+ [cytosol] + Phosphate [cytosol]. Dipeptide transport via ABC system ala-his, encoded by k141_142_24.
- Ala-Leu [extracellular space] + ATP [cytosol] + H2O [cytosol] → ADP [cytosol] + Ala-Leu [cytosol] + H+ [cytosol] + Phosphate [cytosol]. Dipeptide transport via ABC system ala-leu, encoded by k141_142_24.
- Ala-L-Thr-L [extracellular space] + ATP [cytosol] + H2O [cytosol] → ADP [cytosol] + Ala-L-Thr-L [cytosol] + H+ [cytosol] + Phosphate [cytosol]. Dipeptide transport via ABC system ala-thr, encoded by k141_142_24.
- L-Alanine [extracellular space] + ATP [cytosol] + H2O [cytosol] → ADP [cytosol] + L-Alanine [cytosol] + H+ [cytosol] + Phosphate [cytosol]. L-alanine transport via ABC system, encoded by k141_142_300 or k141_142_301 or k141_149_118 or k141_194_5 or (k141_57_100 and k141_57_97 and k141_57_98 and k141_57_99).
- D-Allose [extracellular space] ⇌ D-Allose [cytosol]. D-Allose transport (transport mechanism unknown - evidence from biolog data), no gene assigned.
- Arbutin [extracellular space] + Phosphoenolpyruvate [cytosol] → Arbutin 6-phosphate [cytosol] + Pyruvate [cytosol]. Arbutin transport via PEPPyr PTS, encoded by k141_120_83 or (k141_120_83 and k141_125_285).
- L-Arabinose [extracellular space] + H+ [extracellular space] → L-Arabinose [cytosol] + H+ [cytosol]. L-arabinose transport via proton symport, encoded by k141_125_159 or k141_5_2.
- L-Ascorbate [extracellular space] + Phosphoenolpyruvate [cytosol] → L-ascorbate-6-phosphate [cytosol] + Pyruvate [cytosol]. L-ascorbate transport via PEP:Pyr PTS, encoded by k141_0_13 and k141_120_83.
- L-Asparagine [extracellular space] + H+ [extracellular space] → L-Asparagine [cytosol] + H+ [cytosol]. L asparagine reversible transport via proton symport, encoded by k141_0_65 or k141_116_95 or k141_28_144.
- Arsenite [cytosol] ⇌ Arsenite [extracellular space]. Arsenite transport via diffusion (extracellular to cytoplasm), encoded by k141_57_27.
- Arsenate [cytosol] → Arsenate [extracellular space]. Arsenate transporter, encoded by k141_57_27.
- L-Aspartate [extracellular space] + ATP [cytosol] + H2O [cytosol] → ADP [cytosol] + L-Aspartate [cytosol] + H+ [cytosol] + Phosphate [cytosol]. L-aspartate transport via ABC system (EC 3.6.3.21), encoded by k141_142_300 or k141_142_301 or k141_149_118 or k141_194_5 or (k141_142_300 and k141_142_301) or (k141_115_136 and k141_115_137 and k141_115_138).
- L-Aspartate [extracellular space] + H+ [extracellular space] → L-Aspartate [cytosol] + H+ [cytosol]. L aspartate reversible transport via proton symport, encoded by k141_0_122 or k141_0_65 or k141_116_95 or k141_28_144 or k141_90_4.
- Beta-Alanine [extracellular space] + H+ [extracellular space] → Beta-Alanine [cytosol] + H+ [cytosol]. Beta Alanine transport in via proton symport, encoded by k141_125_335.
- ATP [cytosol] + Butanesulfonate [extracellular space] + H2O [cytosol] → ADP [cytosol] + Butanesulfonate [cytosol] + H+ [cytosol] + Phosphate [cytosol]. Butanesulfonate transport via ABC system, encoded by k141_149_126 and k141_199_125.
- ATP [cytosol] + Calcium [cytosol] + H2O [cytosol] → ADP [cytosol] + Calcium [extracellular space] + H+ [cytosol] + Phosphate [cytosol]. Calcium efflux  via ABC system (EC 3.6.3.8), encoded by k141_34_35.
- Calcium [cytosol] + H+ [extracellular space] → Calcium [extracellular space] + H+ [cytosol]. Calcium transport inout via proton antiporter, encoded by k141_2_19.
- 2 Ferrocytochrome c C42H53FeN8O6S2 [cytosol] + Hydrogen peroxide [periplasm] → 2 Ferricytochrome c C42H52FeN8O6S2 [cytosol] + 2 H2O [periplasm]. Cytochrome c peroxidase, encoded by k141_190_9.
- ATP [cytosol] + Cadmium [cytosol] + H2O [cytosol] → ADP [cytosol] + Cadmium [extracellular space] + H+ [cytosol] + Phosphate [cytosol]. Cadmium transport out via ABC system (EC 3.6.3.3, 3.6.3.46), encoded by k141_199_11 or k141_57_85.
- ATP [cytosol] + Cellobiose [extracellular space] + H2O [cytosol] → ADP [cytosol] + Cellobiose [cytosol] + H+ [cytosol] + Phosphate [cytosol]. Cellobiose transport via ATP transporter, encoded by k141_21_16 and k141_28_43.
- ATP [cytosol] + L-Carnitine [extracellular space] + H2O [cytosol] → ADP [cytosol] + L-Carnitine [cytosol] + H+ [cytosol] + Phosphate [cytosol]. L-carnitine transport via ABC system, encoded by k141_116_121 or (k141_116_121 and k141_116_122).
- Cytosine [extracellular space] + H+ [extracellular space] → Cytosine [cytosol] + H+ [cytosol]. Cytosine transport in via proton symport, encoded by k141_199_151.
- ATP [cytosol] + Crotonobetaine [extracellular space] + H2O [cytosol] → ADP [cytosol] + Crotonobetaine [cytosol] + H+ [cytosol] + Phosphate [cytosol]. Crotonobetaine transport in via ABC system, encoded by k141_116_121 or (k141_116_121 and k141_116_122).
- ATP [cytosol] + L-Cysteine [extracellular space] + H2O [cytosol] → ADP [cytosol] + L-Cysteine [cytosol] + H+ [cytosol] + Phosphate [cytosol]. L-cysteine transport via ABC system (EC 3.6.3.21), encoded by k141_142_300 or k141_142_301 or k141_149_118 or k141_194_5 or (k141_120_169 and k141_142_301).
- Cytidine [extracellular space] + H+ [extracellular space] → Cytidine [cytosol] + H+ [cytosol]. Cytidine transport in via proton symport, encoded by k141_116_87 or k141_116_90 or k141_120_97.
- Chloride [extracellular space] ⇌ Chloride [cytosol]. Major Facilitator(MFS) TCDB:2.A.1.14.6, encoded by k141_19_20.
- D-Alanine [extracellular space] + H+ [extracellular space] → D-Alanine [cytosol] + H+ [cytosol]. D-alanine transport via proton symport, encoded by k141_100_51 or k141_196_35 or k141_34_4.
- Dodecanoate (n-C12:0) [periplasm] + H+ [periplasm] → Dodecanoate (n-C12:0) [cytosol] + H+ [cytosol]. Dodecanoate transport via proton symport, encoded by k141_120_129.
- Dihydroxyacetone [extracellular space] ⇌ Dihydroxyacetone [cytosol]. Dihydroxyacetone transport via facilitated diffusion, encoded by k141_73_94.
- Ala L asp L [extracellular space] + ATP [cytosol] + H2O [cytosol] → ADP [cytosol] + Ala L asp L [cytosol] + H+ [cytosol] + Phosphate [cytosol]. Dipeptide transport via ABC system  ala asp, encoded by k141_142_24 or (k141_21_13 and k141_21_14 and k141_21_15 and k141_28_68).
- ATP [cytosol] + Gly glu L [extracellular space] + H2O [cytosol] → ADP [cytosol] + Gly glu L [cytosol] + H+ [cytosol] + Phosphate [cytosol]. Dipeptide transport via ABC system  gly glu, encoded by k141_142_24 or (k141_21_13 and k141_21_14 and k141_21_15 and k141_28_68).
- ATP [cytosol] + H2O [cytosol] + Met L ala L C8H16N2O3S [extracellular space] → ADP [cytosol] + H+ [cytosol] + Met L ala L C8H16N2O3S [cytosol] + Phosphate [cytosol]. Dipeptide transport via ABC system  met ala, encoded by k141_142_24 or (k141_21_13 and k141_21_14 and k141_21_15 and k141_28_68).
- ATP [cytosol] + Gly asp L [extracellular space] + H2O [cytosol] → ADP [cytosol] + Gly asp L [cytosol] + H+ [cytosol] + Phosphate [cytosol]. Dipeptide transport via ABC system  gly asp, encoded by k141_142_24 or (k141_21_13 and k141_21_14 and k141_21_15 and k141_28_68).
- ATP [cytosol] + Gly pro L C7H12N2O3 [extracellular space] + H2O [cytosol] → ADP [cytosol] + Gly pro L C7H12N2O3 [cytosol] + H+ [cytosol] + Phosphate [cytosol]. Dipeptide transport via ABC system  gly pro L, encoded by k141_142_24 or (k141_21_13 and k141_21_14 and k141_21_15 and k141_28_68).
- ATP [cytosol] + Cys Gly [extracellular space] + H2O [cytosol] → ADP [cytosol] + Cys Gly [cytosol] + H+ [cytosol] + Phosphate [cytosol]. Dipeptide transport via ABC system  cgly, encoded by k141_142_24 or (k141_21_13 and k141_21_14 and k141_21_15 and k141_28_68).
- Ala L glu L [extracellular space] + ATP [cytosol] + H2O [cytosol] → ADP [cytosol] + Ala L glu L [cytosol] + H+ [cytosol] + Phosphate [cytosol]. Dipeptide transport via ABC system  ala glu, encoded by k141_142_24 or (k141_21_13 and k141_21_14 and k141_21_15 and k141_28_68).
- ATP [cytosol] + Gly asn L [extracellular space] + H2O [cytosol] → ADP [cytosol] + Gly asn L [cytosol] + H+ [cytosol] + Phosphate [cytosol]. Dipeptide transport via ABC system  gly asn, encoded by k141_142_24 or (k141_21_13 and k141_21_14 and k141_21_15 and k141_28_68).
- 5'-deoxyribose [cytosol] → 5'-deoxyribose [extracellular space]. 5-Deoxy-D-ribose transport by diffusion, no gene assigned.
- 5-Methylthio-5-deoxy-D-ribulose 1-phosphate [cytosol] → 5-Methylthio-5-deoxy-D-ribulose 1-phosphate [extracellular space]. S-methyl-5-thio-D-ribose 1-phosphate transport via diffusion, no gene assigned.
- H+ [extracellular space] + D-Serine [extracellular space] → H+ [cytosol] + D-Serine [cytosol]. D-serine transport via proton symport, encoded by k141_100_51 or k141_196_35 or k141_34_4.
- 1-deoxy-D-xylulose [extracellular space] ⇌ 1-deoxy-D-xylulose [periplasm]. 1-deoxy-d-xyluose transport, encoded by k141_116_36 or k141_161_69 or k141_194_131 or k141_28_86.
- Ethanolamine [extracellular space] + H+ [extracellular space] → Ethanolamine [cytosol] + H+ [cytosol]. Ethanolamine transport inout via proton symport, encoded by k141_120_57.
- ATP [cytosol] + Ethanesulfonate [extracellular space] + H2O [cytosol] → ADP [cytosol] + Ethanesulfonate [cytosol] + H+ [cytosol] + Phosphate [cytosol]. Ethanesulfonate transport via ABC system, encoded by k141_149_126 and k141_199_125.
- ATP [cytosol] + Fe2+ [extracellular space] + H2O [cytosol] → ADP [cytosol] + Fe2+ [cytosol] + H+ [cytosol] + Phosphate [cytosol]. Iron (II) transport via ABC system, encoded by k141_115_201 or k141_57_148 or (k141_115_199 and k141_131_12) or (k141_115_199 and k141_115_200 and k141_115_201) or (k141_115_201 and k141_131_10 and k141_131_11 and k141_131_12).
- ATP [cytosol] + Fe(III)dicitrate [extracellular space] + H2O [cytosol] → ADP [cytosol] + 2 Citrate [cytosol] + Iron (Fe3+) [cytosol] + H+ [cytosol] + Phosphate [cytosol]. Iron transport from ferric-dicitrate via ABC system, encoded by k141_115_199 and k141_115_200.
- Iron (Fe3+) [extracellular space] ⇌ Iron (Fe3+) [cytosol]. Ferric iron uptake, plasma membrane, encoded by (k141_105_3 and k141_149_56) or (k141_149_55 and k141_149_56).
- ATP [cytosol] + Iron (Fe3+) [extracellular space] + H2O [cytosol] → ADP [cytosol] + Iron (Fe3+) [cytosol] + H+ [cytosol] + Phosphate [cytosol]. Iron (III) transport via ABC system (EC 3.6.3.30), encoded by k141_0_164 or k141_115_201 or k141_2_42 or k141_57_13 or k141_57_14 or (k141_183_14 and k141_57_13) or (k141_2_42 and k141_2_43) or (k141_2_42 and k141_57_13) or (k141_2_43 and k141_57_14) or (k141_57_13 and k141_57_14).
- ATP [cytosol] + 2 Citrate [extracellular space] + Iron (Fe3+) [extracellular space] + H2O [cytosol] → ADP [cytosol] + 2 Citrate [cytosol] + Iron (Fe3+) [cytosol] + H+ [cytosol] + Phosphate [cytosol]. Iron  III  dicitrate transport via ABC system, encoded by k141_131_9 or k141_57_14 or (k141_2_42 and k141_2_43) or (k141_57_13 and k141_57_14) or (k141_115_199 and k141_131_10 and k141_131_12).
- Formate [extracellular space] + H+ [extracellular space] → Formate [cytosol] + H+ [cytosol]. Formate transport in via proton symport, encoded by k141_120_16 or k141_194_106.
- D-Fructose [extracellular space] + Phosphoenolpyruvate [cytosol] → D-Fructose 1-phosphate [cytosol] + Pyruvate [cytosol]. D-fructose transport via PEP:Pyr PTS, encoded by k141_116_84 or k141_198_121 or (k141_116_84 and k141_120_83) or (k141_120_83 and k141_142_205) or (k141_120_83 and k141_142_206) or (k141_120_83 and k141_142_207) or (k141_142_207 and k141_198_119) or (k141_73_119 and k141_73_120) or (k141_0_180 and k141_142_207 and k141_198_118) or (k141_0_181 and k141_142_207 and k141_198_119) or (k141_0_181 and k141_142_205 and k141_142_207 and k141_198_119) or (k141_120_83 and k141_142_205 and k141_142_206 and k141_142_207).
- Fumarate [extracellular space] + H+ [extracellular space] → Fumarate [cytosol] + H+ [cytosol]. Fumarate reversible transport via symport, encoded by k141_115_36 or k141_31_8.
- D-Galactonate [extracellular space] + H+ [extracellular space] → D-Galactonate [cytosol] + H+ [cytosol]. D-galactonate transport via proton symport, reversible, encoded by k141_198_112.
- D Galactarate [extracellular space] + H+ [extracellular space] → D Galactarate [cytosol] + H+ [cytosol]. Galactarate transport in via proton symport, encoded by k141_125_209.
- Galactitol [extracellular space] + Phosphoenolpyruvate [cytosol] → Galactitol 1-phosphate [cytosol] + Pyruvate [cytosol]. Galactitol transport via PEP:Pyr PTS, encoded by k141_120_83 or (k141_116_160 and k141_57_50) or (k141_20_18 and k141_20_19) or (k141_120_83 and k141_20_19 and k141_57_50).
- D-Galacturonate [extracellular space] + H+ [extracellular space] → D-Galacturonate [cytosol] + H+ [cytosol]. D-galacturonate transport via proton symport, reversible, encoded by k141_198_112.
- ATP [cytosol] + D-Galactose [extracellular space] + H2O [cytosol] → ADP [cytosol] + D-Galactose [cytosol] + H+ [cytosol] + Phosphate [cytosol]. D-galactose transport via ABC system (EC 3.6.3.17), encoded by k141_116_101 or (k141_0_166 and k141_0_167 and k141_0_168).
- D-Galactose [extracellular space] + H+ [extracellular space] → D-Galactose [cytosol] + H+ [cytosol]. D galactose transport in via proton symport, encoded by k141_0_83 or k141_125_159 or k141_125_197 or k141_142_163 or k141_196_73.
- D-Glucosamine [extracellular space] + Phosphoenolpyruvate [cytosol] → D-Glucosamine 6-phosphate [cytosol] + Pyruvate [cytosol]. D-glucosamine transport via PEP:Pyr PTS, encoded by k141_120_83 or k141_125_285 or k141_34_33 or (k141_115_122 and k141_120_83).
- ATP [cytosol] + Gamma-butyrobetaine [extracellular space] + H2O [cytosol] → ADP [cytosol] + Gamma-butyrobetaine [cytosol] + H+ [cytosol] + Phosphate [cytosol]. Gamma butyrobetaine transport in via ABC system, encoded by k141_116_121 and k141_116_122.
- D-Gluconate [extracellular space] + H+ [extracellular space] → D-Gluconate [cytosol] + H+ [cytosol]. D-gluconate transport via proton symport, reversible, encoded by k141_20_10 or k141_57_141.
- D-Glucuronate [extracellular space] + H+ [extracellular space] → D-Glucuronate [cytosol] + H+ [cytosol]. D-glucuronate transport via proton symport, reversible, encoded by k141_125_224 or k141_198_112.
- ATP [cytosol] + D-Glucose [extracellular space] + H2O [cytosol] → ADP [cytosol] + D-Glucose [cytosol] + H+ [cytosol] + Phosphate [cytosol]. D-glucose transport via ABC system (EC 3.6.3.17), encoded by k141_57_103 or (k141_0_168 and k141_57_104) or (k141_0_166 and k141_0_167 and k141_0_168) or (k141_0_168 and k141_57_102 and k141_57_104).
- D-Glucose [extracellular space] + Phosphoenolpyruvate [cytosol] → D-Glucose 6-phosphate [cytosol] + Pyruvate [cytosol]. D-glucose transport via PEP:Pyr PTS, encoded by k141_125_285 or (k141_120_82 and k141_142_10) or (k141_120_83 and k141_142_205) or (k141_120_83 and k141_142_206) or (k141_120_83 and k141_142_207) or (k141_120_83 and k141_53_91).
- ATP [cytosol] + L-Glutamine [extracellular space] + H2O [cytosol] → ADP [cytosol] + L-Glutamine [cytosol] + H+ [cytosol] + Phosphate [cytosol]. L-glutamine transport via ABC system (EC 3.6.3.21), encoded by k141_142_300 or k141_142_301 or k141_149_118 or k141_194_5 or k141_194_84 or (k141_115_138 and k141_120_167) or (k141_194_5 and k141_194_6) or (k141_194_7 and k141_194_84) or (k141_142_301 and k141_142_303 and k141_194_5) or (k141_142_301 and k141_194_6 and k141_194_7 and k141_198_248).
- ATP [cytosol] + Beta-1,3/1,4-glucan (Barley, n=6, Glc beta1->3,4 Glc) [extracellular space] + H2O [cytosol] → ADP [cytosol] + Beta-1,3/1,4-glucan (Barley, n=6, Glc beta1->3,4 Glc) [cytosol] + H+ [cytosol] + Phosphate [cytosol]. Glucan transport via ATP transporter, encoded by k141_116_72.
- ATP [cytosol] + Beta-1,3/1,4-glucan (Barley, n=4, Glc beta1->3,4 Glc) [extracellular space] + H2O [cytosol] → ADP [cytosol] + Beta-1,3/1,4-glucan (Barley, n=4, Glc beta1->3,4 Glc) [cytosol] + H+ [cytosol] + Phosphate [cytosol]. Glucan transport via ATP transporter, encoded by k141_116_72.
- ATP [cytosol] + L-Glutamate [extracellular space] + H2O [cytosol] → ADP [cytosol] + L-Glutamate [cytosol] + H+ [cytosol] + Phosphate [cytosol]. L-glutamate transport via ABC system (EC 3.6.3.21), encoded by k141_142_300 or k141_142_301 or k141_149_118 or k141_194_5 or (k141_142_300 and k141_142_301) or (k141_194_5 and k141_194_6) or (k141_115_136 and k141_115_137 and k141_115_138).
- L-Glutamate [extracellular space] + H+ [extracellular space] → L-Glutamate [cytosol] + H+ [cytosol]. L glutamate transport via proton symport  reversible, encoded by k141_0_122 or k141_116_95 or k141_142_163 or k141_90_4.
- L-Glutamate [extracellular space] + Sodium [extracellular space] → L-Glutamate [cytosol] + Sodium [cytosol]. Na+/glutamate symport, encoded by k141_0_122 or k141_115_76 or k141_142_118 or k141_90_4.
- Glycerol 3-phosphate [extracellular space] + H+ [extracellular space] → Glycerol 3-phosphate [cytosol] + H+ [cytosol]. Glycerol 3 phosphate transport in via proton symport, encoded by k141_116_9.
- ATP [cytosol] + Glycine betaine [extracellular space] + H2O [cytosol] → ADP [cytosol] + Glycine betaine [cytosol] + H+ [cytosol] + Phosphate [cytosol]. Glycine betaine transport via ABC system, encoded by k141_116_121 or (k141_116_119 and k141_116_121) or (k141_116_121 and k141_116_122) or (k141_125_317 and k141_125_318) or (k141_116_119 and k141_116_121 and k141_125_318).
- Glycine betaine [extracellular space] + H+ [extracellular space] → Glycine betaine [cytosol] + H+ [cytosol]. Glycine betaine transport via proton symport, reversible, encoded by k141_180_4.
- ATP [cytosol] + Glycerol 3-phosphate [extracellular space] + H2O [cytosol] → ADP [cytosol] + Glycerol 3-phosphate [cytosol] + H+ [cytosol] + Phosphate [cytosol]. Sn-Glycerol 3-phosphate transport via ABC system (EC 3.6.3.20), encoded by (k141_57_101 and k141_57_102) or (k141_57_103 and k141_57_104).
- Glycerol 3-phosphate [extracellular space] + Phosphate [cytosol] → Glycerol 3-phosphate [cytosol] + Phosphate [extracellular space]. Glycerol-3-phosphate : phosphate antiporter, encoded by k141_116_9 or k141_98_1 or k141_98_27.
- ATP [cytosol] + Gly-Cys [extracellular space] + H2O [cytosol] → ADP [cytosol] + Gly-Cys [cytosol] + Phosphate [cytosol]. Gly-Cys ABC transporters, encoded by k141_142_24.
- ATP [cytosol] + Gly-Gln [extracellular space] + H2O [cytosol] → ADP [cytosol] + Gly-Gln [cytosol] + H+ [cytosol] + Phosphate [cytosol]. Dipeptide transport via ABC system gly-gln, encoded by k141_142_24.
- ATP [cytosol] + Glycine-glycine-glutamine tripeptide [extracellular space] + H2O [cytosol] → ADP [cytosol] + Glycine-glycine-glutamine tripeptide [cytosol] + H+ [cytosol] + Phosphate [cytosol]. Tripeptide transport, encoded by k141_142_24.
- ATP [cytosol] + Gly-Leu [extracellular space] + H2O [cytosol] → ADP [cytosol] + Gly-Leu [cytosol] + Phosphate [cytosol]. Gly-Leu ABC transporters, encoded by k141_142_24.
- ATP [cytosol] + Gly-Met [extracellular space] + H2O [cytosol] → ADP [cytosol] + Gly-Met [cytosol] + H+ [cytosol] + Phosphate [cytosol]. Dipeptide transport via ABC system gly-met, encoded by k141_142_24.
- ATP [cytosol] + Gly-Phe [extracellular space] + H2O [cytosol] → ADP [cytosol] + Gly-Phe [cytosol] + Phosphate [cytosol]. Gly-Phe ABC transporters, encoded by k141_142_24.
- ATP [cytosol] + Gly-Tyr [extracellular space] + H2O [cytosol] → ADP [cytosol] + Gly-Tyr [cytosol] + Phosphate [cytosol]. Gly-Try ABC transporters, encoded by k141_142_24.
- ATP [cytosol] + Glycine [periplasm] + H2O [cytosol] → ADP [cytosol] + Glycine [cytosol] + H+ [cytosol] + Phosphate [cytosol]. Glycine transport via ABC system, encoded by (k141_198_245 and k141_198_246 and k141_198_247 and k141_198_248) or (k141_199_162 and k141_57_100 and k141_57_98 and k141_57_99).
- ATP [cytosol] + Reduced glutathione [extracellular space] + H2O [cytosol] → ADP [cytosol] + Reduced glutathione [cytosol] + H+ [cytosol] + Phosphate [cytosol]. Glutathione transport, encoded by (k141_120_169 and k141_142_301) or (k141_142_300 and k141_142_301) or (k141_194_28 and k141_21_14) or (k141_116_72 and k141_194_28 and k141_194_31 and k141_28_44) or (k141_116_72 and k141_194_28 and k141_28_42 and k141_28_44) or (k141_116_72 and k141_194_28 and k141_28_44 and k141_57_57) or (k141_194_28 and k141_194_31 and k141_28_43 and k141_28_44) or (k141_194_28 and k141_28_42 and k141_28_43 and k141_28_44) or (k141_194_28 and k141_28_43 and k141_28_44 and k141_57_57).
- Hydrogen sulfide [cytosol] ⇌ Hydrogen sulfide [extracellular space]. H2s transport (diffusion), spontaneous (no gene).
- ATP [cytosol] + H2O [cytosol] + Bicarbonate [extracellular space] → ADP [cytosol] + H+ [cytosol] + Bicarbonate [cytosol] + Phosphate [cytosol]. Bicarbonate transport via ABC, encoded by k141_194_16.
- H+ [periplasm] + Hexadecanoate (n-C16:0) [periplasm] → H+ [cytosol] + Hexadecanoate (n-C16:0) [cytosol]. Hexadecanoate transport via proton symport, encoded by k141_120_132.
- ATP [cytosol] + H2O [cytosol] + Protoheme [extracellular space] → ADP [cytosol] + H+ [cytosol] + Protoheme [cytosol] + Phosphate [cytosol]. Heme transport via ABC system (EC 3.6.3.41), encoded by k141_116_51 or k141_131_12 or (k141_131_11 and k141_131_12).
- ATP [cytosol] + H2O [cytosol] + Hexanesulfonate [extracellular space] → ADP [cytosol] + H+ [cytosol] + Hexanesulfonate [cytosol] + Phosphate [cytosol]. Hexanesulfonate transport via ABC system, encoded by k141_149_126 and k141_199_125.
- Mercury charged 2 [extracellular space] ⇌ Mercury charged 2 [cytosol]. Mercury transport, no gene assigned.
- ATP [cytosol] + H2O [cytosol] + L-Histidine [extracellular space] → ADP [cytosol] + H+ [cytosol] + L-Histidine [cytosol] + Phosphate [cytosol]. L-histidine transport via ABC system (EC 3.6.3.21), encoded by k141_120_165 or k141_120_167 or k141_120_168 or k141_120_169 or k141_142_300 or k141_142_301 or k141_149_118 or k141_194_5.
- H+ [extracellular space] + L-Histidine [extracellular space] → H+ [cytosol] + L-Histidine [cytosol]. L histidine reversible transport via proton symport, encoded by k141_116_95.
- 4-Amino-5-hydroxymethyl-2-methylpyrimidine [extracellular space] + ATP [cytosol] + H2O [cytosol] → 4-Amino-5-hydroxymethyl-2-methylpyrimidine [cytosol] + ADP [cytosol] + H+ [cytosol] + Phosphate [cytosol]. Hydroxymethl pyrimidine phosphate ABC transport, encoded by k141_194_16.
- 4-Hydroxyphenylacetate [extracellular space] + H+ [extracellular space] → 4-Hydroxyphenylacetate [cytosol] + H+ [cytosol]. Ydroxyphenylacetate transport in via proton symporter, encoded by k141_53_32.
- H+ [extracellular space] + Hydroquinone [extracellular space] ⇌ H+ [cytosol] + Hydroquinone [cytosol]. Hydroquinone transport inout via proton symport, no gene assigned.
- Indole 3 acetaldehyde [cytosol] ⇌ Indole 3 acetaldehyde [extracellular space]. Indoleacetaldehyde transport  extracellular, no gene assigned.
- ATP [cytosol] + H2O [cytosol] + L-Isoleucine [extracellular space] → ADP [cytosol] + H+ [cytosol] + L-Isoleucine [cytosol] + Phosphate [cytosol]. L-isoleucine transport via ABC system, encoded by k141_142_300 or k141_142_301 or k141_149_118 or k141_194_5 or (k141_57_100 and k141_57_97 and k141_57_98 and k141_57_99).
- H+ [extracellular space] + L-Isoleucine [extracellular space] → H+ [cytosol] + L-Isoleucine [cytosol]. L isoleucine reversible transport via proton symport, encoded by k141_199_94.
- ATP [cytosol] + H2O [cytosol] + Myo-Inositol [extracellular space] → ADP [cytosol] + H+ [cytosol] + Myo-Inositol [cytosol] + Phosphate [cytosol]. Inositol transport in via ABC transport, encoded by k141_57_104.
- H+ [extracellular space] + Myo-Inositol [extracellular space] → H+ [cytosol] + Myo-Inositol [cytosol]. Inositol transport in via proton symport, encoded by k141_125_159 or k141_125_35 or k141_196_73.
- H+ [extracellular space] + Inosine [extracellular space] → H+ [cytosol] + Inosine [cytosol]. Inosine transport in via proton symport, encoded by k141_120_97.
- ATP [cytosol] + H2O [cytosol] + Isethionate [extracellular space] → ADP [cytosol] + H+ [cytosol] + Isethionate [cytosol] + Phosphate [cytosol]. Isethionate transport via ABC system, encoded by k141_149_126 and k141_199_125.
- ATP [cytosol] + H2O [cytosol] + Lactose [extracellular space] → ADP [cytosol] + H+ [cytosol] + Lactose [cytosol] + Phosphate [cytosol]. Lactose transport via ABC system (import), encoded by k141_28_43 or k141_57_103 or (k141_57_102 and k141_57_103).
- ATP [cytosol] + H2O [cytosol] + L-Leucine [extracellular space] → ADP [cytosol] + H+ [cytosol] + L-Leucine [cytosol] + Phosphate [cytosol]. L-leucine transport via ABC system, encoded by k141_142_300 or k141_142_301 or k141_149_118 or k141_194_5 or (k141_57_100 and k141_57_97 and k141_57_98 and k141_57_99).
- L-Leucine [periplasm] + Sodium [periplasm] ⇌ L-Leucine [cytosol] + Sodium [cytosol]. L-leucine transport in via sodium symport, encoded by k141_199_94.

Subsystem: Transport